Aliivibrio_sp_A16_bc60_testmultiplegenomes (TheMEMOLab/SalmonMicrobialGenomeAtlas_SMGA): Reactions with no subsystem (part 1 of 3)
Organism: an organism or community that the file does not name
316 reactions and 246 genes.

- 2 H2O + 2 Ferricytochrome c-553 => 2 H+ + Hydrogen peroxide + 2 Ferrocytochrome c-553 in the cytosol. ferrocytochrome c hydrogen peroxide oxidoreductase (EC 1.11.1.5), encoded by Aliivibrio_sp._A16_bc60__testmultiplegenomes.RAST.CDS.2772.
- NAD+ + D-Mannitol 1-phosphate <=> H+ + NADH + D-Fructose 6-phosphate in the cytosol. D Mannitol 1 phosphate NAD plus 5 oxidoreductase (EC 1.1.1.17), encoded by Aliivibrio_sp._A16_bc60__testmultiplegenomes.RAST.CDS.400.
- D-Glucose 6-phosphate <=> D-Fructose 6-phosphate in the cytosol. D glucose 6 phosphate aldose ketose isomerase (EC 5.3.1.9), encoded by Aliivibrio_sp._A16_bc60__testmultiplegenomes.RAST.CDS.903.
- D-Mannose 6-phosphate <=> D-Fructose 6-phosphate in the cytosol. D mannose 6 phosphate aldose ketose isomerase (EC 5.3.1.8), encoded by Aliivibrio_sp._A16_bc60__testmultiplegenomes.RAST.CDS.3076 or Aliivibrio_sp._A16_bc60__testmultiplegenomes.RAST.CDS.3128 or Aliivibrio_sp._A16_bc60__testmultiplegenomes.RAST.CDS.3139 or Aliivibrio_sp._A16_bc60__testmultiplegenomes.RAST.CDS.1927 or Aliivibrio_sp._A16_bc60__testmultiplegenomes.RAST.CDS.4073.
- H2O + L-Cystathionine => Pyruvate + Ammonium + L-Homocysteine in the cytosol. Cystathionine L homocysteine lyase deaminating (EC 4.4.1.8), encoded by Aliivibrio_sp._A16_bc60__testmultiplegenomes.RAST.CDS.1815.
- Pyruvate + CTP => H+ + Phosphoenolpyruvate + CDP in the cytosol. CTP pyruvate 2 O phosphotransferase (EC 2.7.1.40), encoded by Aliivibrio_sp._A16_bc60__testmultiplegenomes.RAST.CDS.3725 or Aliivibrio_sp._A16_bc60__testmultiplegenomes.RAST.CDS.296 or Aliivibrio_sp._A16_bc60__testmultiplegenomes.RAST.CDS.3726.
- CDP + grxr <=> H2O + DCDP + grxo in the cytosol. ribonucleoside diphosphate reductase CDP glutaredoxin, encoded by Aliivibrio_sp._A16_bc60__testmultiplegenomes.RAST.CDS.1514 or Aliivibrio_sp._A16_bc60__testmultiplegenomes.RAST.CDS.2355.
- 3'-Phosphoadenylyl sulfate + grxr <=> H+ + Adenosine 3',5'-bisphosphate + Sulfite + grxo in the cytosol. phosphoadenylyl sulfate reductase glutaredoxin (EC 1.8.4.8), encoded by Aliivibrio_sp._A16_bc60__testmultiplegenomes.RAST.CDS.2355 or Aliivibrio_sp._A16_bc60__testmultiplegenomes.RAST.CDS.1514.
- ADP + grxr <=> H2O + DADP + grxo in the cytosol. ribonucleoside diphosphate reductase ADP glutaredoxin, encoded by Aliivibrio_sp._A16_bc60__testmultiplegenomes.RAST.CDS.2355 or Aliivibrio_sp._A16_bc60__testmultiplegenomes.RAST.CDS.1514.
- H+ + GMP + DATP <=> GDP + DADP in the cytosol. Guanylate kinase, encoded by Aliivibrio_sp._A16_bc60__testmultiplegenomes.RAST.CDS.713.
- UDP + grxr <=> H2O + DUDP + grxo in the cytosol. ribonucleoside diphosphate reductase UDP glutaredoxin, encoded by Aliivibrio_sp._A16_bc60__testmultiplegenomes.RAST.CDS.2355 or Aliivibrio_sp._A16_bc60__testmultiplegenomes.RAST.CDS.1514.
- H2O + Adenosine 3',5'-bisphosphate => Phosphate + AMP in the cytosol. Adenosine 3 5 bisphosphate 3 phosphohydrolase (EC 3.1.3.7), encoded by Aliivibrio_sp._A16_bc60__testmultiplegenomes.RAST.CDS.504.
- Pyruvate + UTP => H+ + UDP + Phosphoenolpyruvate in the cytosol. UTP pyruvate 2 O phosphotransferase (EC 2.7.1.40), encoded by Aliivibrio_sp._A16_bc60__testmultiplegenomes.RAST.CDS.296 or Aliivibrio_sp._A16_bc60__testmultiplegenomes.RAST.CDS.3725 or Aliivibrio_sp._A16_bc60__testmultiplegenomes.RAST.CDS.3726.
- H2O + 3-Phospho-D-glyceroyl phosphate => H+ + Phosphate + 3-Phospho-D-glycerate in the cytosol. 3 Phospho D glyceroyl phosphate phosphohydrolase (EC 3.6.1.7), encoded by Aliivibrio_sp._A16_bc60__testmultiplegenomes.RAST.CDS.2203.
- Acetyl-CoA + Maltose => CoA + Acetyl-maltose in the cytosol. Acetyl CoA maltose O acetyltransferase (EC 2.3.1.79), encoded by Aliivibrio_sp._A16_bc60__testmultiplegenomes.RAST.CDS.2020.
- NAD+ + Dihydrolipoamide <=> H+ + NADH + Lipoamide in the cytosol. Dihydrolipoamide NAD plus oxidoreductase (EC 1.8.1.4), encoded by Aliivibrio_sp._A16_bc60__testmultiplegenomes.RAST.CDS.340 or Aliivibrio_sp._A16_bc60__testmultiplegenomes.RAST.CDS.1015.
- NAD+ + 3-Hydroxy-2-methylpropanoate <=> H+ + NADH + 2-Methyl-3-oxopropanoate in the cytosol. 3 Hydroxy 2 methylpropanoate NAD plus oxidoreductase (EC 1.1.1.31), encoded by Aliivibrio_sp._A16_bc60__testmultiplegenomes.RAST.CDS.639 or Aliivibrio_sp._A16_bc60__testmultiplegenomes.RAST.CDS.2589.
- O-Succinylbenzoyl-CoA => CoA + 1,4-Dihydroxy-2-naphthoate in the cytosol. O Succinylbenzoyl CoA 1 4 dihydroxy 2 naphthoate lyase (EC 4.1.3.36), encoded by Aliivibrio_sp._A16_bc60__testmultiplegenomes.RAST.CDS.2448.
- Hydroxy ethyl Thiamin diphosphate + 2-Oxobutanoate <=> Thiamine diphosphate + (S)-2-Aceto-2-hydroxybutanoate in the cytosol. S 2 Aceto 2 hydroxybutanoate pyruvate lyase carboxylating (EC 2.2.1.6), encoded by (Aliivibrio_sp._A16_bc60__testmultiplegenomes.RAST.CDS.598 or Aliivibrio_sp._A16_bc60__testmultiplegenomes.RAST.CDS.299) and (Aliivibrio_sp._A16_bc60__testmultiplegenomes.RAST.CDS.300 or Aliivibrio_sp._A16_bc60__testmultiplegenomes.RAST.CDS.597).
- 40.1102 ATP + 35.5403 H2O + 0.00280616 Thiamine diphosphate + 0.00280616 Riboflavin + 0.00280616 NAD+ + 0.00280616 Fe2+ + 0.00280616 Iron (Fe3+) + 0.00280616 NADP+ + 0.219088 L-Glutamate + 0.219088 L-Glutamine + 0.00280616 Reduced glutathione + 0.00280616 CoA + 0.0908319 UTP + 0.00280616 FMN + 0.00280616 FAD + 0.00280616 Pyridoxal 5'-phosphate + 0.127801 L-Methionine + 0.00280616 S-Adenosyl-L-methionine + 0.179456 L-Serine + 0.427934 L-Alanine + 0.00280616 Protoheme + 0.135407 GTP + 0.200831 L-Aspartate + 0.50987 Glycine + 0.00280616 UDP-N-acetyl-D-glucosamine + 0.285438 L-Lysine + 0.200831 L-Asparagine + 0.0841036 CTP + 0.00280616 Sulfate + 0.246697 L-Arginine + 0.00280616 Putrescine + 0.0472019 L-Tryptophan + 0.154519 L-Phenylalanine + 0.120677 L-Tyrosine + 0.211073 L-Threonine + 0.0761465 L-Cysteine + 0.00280616 5,6,7,8-Tetrahydrofolate + 0.00280616 10-Formyltetrahydrofolate + 0.00280616 5-Methyltetrahydrofolate + 0.00280616 Biotin + 0.0195795 DATP + 0.0792636 L-Histidine + 0.352233 L-Valine + 0.184355 L-Proline + 0.00280616 Adenosylcobalamin + 0.0124655 DGTP + 0.0195795 DTTP + 0.0124655 DCTP + 0.00280616 Siroheme + 0.0250106 Undecaprenyl diphosphate + 0.00280616 Zinc + 0.00280616 Spermidine + 0.00280616 Potassium + 0.375389 L-Leucine + 0.241799 L-Isoleucine + 0.00280616 ACP + 0.00280616 Calcium + 0.00280616 Copper + 0.00280616 Manganese + 0.0311453 Phosphatidylethanolamine (dioctadecanoyl, n-C18:0) + 0.0311453 Phosphatidylglycerol (dioctadecanoyl, n-C18:0) + 0.00280616 Chloride + 0.00280616 Co2+ + 0.00280616 Ubiquinone-8 + 0.00280616 Menaquinone 8 + 0.00280616 2-Demethylmenaquinone 8 + 0.0250106 Core oligosaccharide lipid A + 0.00280616 Magnesium + 0.0250106 PGP + 0.0311453 Cardiolipin (tetraoctadecanoyl, n-C18:0) + proteinsynth + dnarep + rnatrans => 40 H+ + 40 ADP + 39.9972 Phosphate + Biomass: total + 0.484608 Diphosphate + 0.00280616 5,6-Dimethylbenzimidazole + 0.00280616 Cobinamide + 0.00280616 Apoprotein + 0.0250106 PGPm1 in the cytosol. GramNegativeBiomass auto biomass, no gene assigned.
- Undecaprenyl-diphospho-N-acetylmuramoyl-(N-acetylglucosamine)-L-ala-D-glu-meso-2,6-diaminopimeloyl-D-ala-D-ala + PGPm1 <=> Undecaprenyl diphosphate + PGP in the cytosol. Peptidoglycan subunit synthesis, encoded by Aliivibrio_sp._A16_bc60__testmultiplegenomes.RAST.CDS.337 or Aliivibrio_sp._A16_bc60__testmultiplegenomes.RAST.CDS.1031.
- ATP + H2O + Selenomethionine => H+ + Phosphate + Diphosphate + Se-Adenosylselenomethionine in the cytosol. ATP L selenomethione S adenosyltransferase (EC 2.5.1.6), encoded by Aliivibrio_sp._A16_bc60__testmultiplegenomes.RAST.CDS.165.
- ATP + Ammonium + Undecaprenyl-diphospho-N-acetylmuramoyl-(N-acetylglucosamine)-L-alanyl-D-glutamyl-L-lysyl-D-alanyl-D-alanine => H+ + ADP + Phosphate + Undecaprenyl-diphospho-N-acetylmuramoyl-(N-acetylglucosamine)-L-alanyl-D-glutaminyl-L-lysyl-D-alanyl-D-alanine in the cytosol. Undecaprenyl diphospho N acetylmuramoyl N acetylglucosamine (EC 6.3.1.2), encoded by Aliivibrio_sp._A16_bc60__testmultiplegenomes.RAST.CDS.705.
- ATP + Ammonium + Undecaprenyl-diphospho-N-acetylmuramoyl-(N-acetylglucosamine)-L-ala-D-glu-meso-2,6-diaminopimeloyl-D-ala-D-ala => H+ + ADP + Phosphate + Undecaprenyl-diphospho-N-acetylmuramoyl-(N-acetylglucosamine)-L-alanyl-D-glutaminyl-meso-2,6-diaminopimeloyl-D-alanyl-D-alanine in the cytosol. Undecaprenyl diphospho N acetylmuramoyl N acetylglucosamine (EC 6.3.1.2), encoded by Aliivibrio_sp._A16_bc60__testmultiplegenomes.RAST.CDS.705.
- Isopentenyl diphosphate + All trans Pentaprenyl diphosphate => H+ + Diphosphate + All trans Hexaprenyl diphosphate in the cytosol. R05613 (EC 2.5.1.-, 2.5.1.33), encoded by Aliivibrio_sp._A16_bc60__testmultiplegenomes.RAST.CDS.878.
- Isopentenyl diphosphate + All trans Hexaprenyl diphosphate => H+ + Diphosphate + All-trans-Heptaprenyl diphosphate in the cytosol. R05612 (EC 2.5.1.-, 2.5.1.30), encoded by Aliivibrio_sp._A16_bc60__testmultiplegenomes.RAST.CDS.878.
- 2 O2 + NADH + 2 Nitric oxide => H+ + NAD+ + 2 Nitrate in the cytosol. nitric oxide NADPH2 oxygen oxidoreductase (EC 1.14.12.17), encoded by Aliivibrio_sp._A16_bc60__testmultiplegenomes.RAST.CDS.357.
- 2 O2 + NADPH + 2 Nitric oxide => H+ + NADP+ + 2 Nitrate in the cytosol. nitric oxide NADPH2 oxygen oxidoreductase (EC 1.14.12.17), encoded by Aliivibrio_sp._A16_bc60__testmultiplegenomes.RAST.CDS.357.
- H2O + 5-Hydroxyisourate => H+ + CO2 + alltn_R in the cytosol. R06063, encoded by unknown gene.
- H2O + 5-Hydroxyisourate => H+ + CO2 + Allantoin in the cytosol. R06064, encoded by unknown gene.
- ATP + CoA + Fatty acid (Iso-C14:0) => Diphosphate + AMP + itdcoa in the cytosol. FACOAL140ISO (EC 6.2.1.3), encoded by Aliivibrio_sp._A16_bc60__testmultiplegenomes.RAST.CDS.294 or Aliivibrio_sp._A16_bc60__testmultiplegenomes.RAST.CDS.1140 or Aliivibrio_sp._A16_bc60__testmultiplegenomes.RAST.CDS.2485 or Aliivibrio_sp._A16_bc60__testmultiplegenomes.RAST.CDS.301.
- Glycerol 3-phosphate + itdcoa => CoA + 1itdecg3p in the cytosol. isotetradecanoyl glycerol 3 phosphate O acyltransferase (EC 2.3.1.15), encoded by Aliivibrio_sp._A16_bc60__testmultiplegenomes.RAST.CDS.485.
- ATP + CoA + Fatty acid (Anteiso-C15:0) => Diphosphate + AMP + aipdcoa in the cytosol. FACOAL150anteiso (EC 6.2.1.3), encoded by Aliivibrio_sp._A16_bc60__testmultiplegenomes.RAST.CDS.301 or Aliivibrio_sp._A16_bc60__testmultiplegenomes.RAST.CDS.2485 or Aliivibrio_sp._A16_bc60__testmultiplegenomes.RAST.CDS.294 or Aliivibrio_sp._A16_bc60__testmultiplegenomes.RAST.CDS.1140.
- Glycerol 3-phosphate + aipdcoa => CoA + 1aipdecg3p in the cytosol. anteisopentadecanoyl glycerol 3 phosphate O acyltransferase (EC 2.3.1.15), encoded by Aliivibrio_sp._A16_bc60__testmultiplegenomes.RAST.CDS.485.
- ATP + CoA + Fatty acid (Iso-C15:0) => Diphosphate + AMP + ipdcoa in the cytosol. FACOAL150ISO (EC 6.2.1.3), encoded by Aliivibrio_sp._A16_bc60__testmultiplegenomes.RAST.CDS.301 or Aliivibrio_sp._A16_bc60__testmultiplegenomes.RAST.CDS.1140 or Aliivibrio_sp._A16_bc60__testmultiplegenomes.RAST.CDS.294 or Aliivibrio_sp._A16_bc60__testmultiplegenomes.RAST.CDS.2485.
- Glycerol 3-phosphate + ipdcoa => CoA + 1ipdecg3p in the cytosol. isopentadecanoyl glycerol 3 phosphate O acyltransferase (EC 2.3.1.15), encoded by Aliivibrio_sp._A16_bc60__testmultiplegenomes.RAST.CDS.485.
- ATP + CoA + Fatty acid (iso-C16:0) => Diphosphate + AMP + ihdcoa in the cytosol. FACOAL160ISO (EC 6.2.1.3), encoded by Aliivibrio_sp._A16_bc60__testmultiplegenomes.RAST.CDS.1140 or Aliivibrio_sp._A16_bc60__testmultiplegenomes.RAST.CDS.294 or Aliivibrio_sp._A16_bc60__testmultiplegenomes.RAST.CDS.2485 or Aliivibrio_sp._A16_bc60__testmultiplegenomes.RAST.CDS.301.
- Glycerol 3-phosphate + ihdcoa => CoA + 1ihdecg3p in the cytosol. isohexadecanoyl glycerol 3 phosphate O acyltransferase (EC 2.3.1.15), encoded by Aliivibrio_sp._A16_bc60__testmultiplegenomes.RAST.CDS.485.
- ATP + CoA + Fatty acid (Anteiso-C17:0) => Diphosphate + AMP + aihpdcoa in the cytosol. FACOAL170anteiso (EC 6.2.1.3), encoded by Aliivibrio_sp._A16_bc60__testmultiplegenomes.RAST.CDS.301 or Aliivibrio_sp._A16_bc60__testmultiplegenomes.RAST.CDS.294 or Aliivibrio_sp._A16_bc60__testmultiplegenomes.RAST.CDS.2485 or Aliivibrio_sp._A16_bc60__testmultiplegenomes.RAST.CDS.1140.
- Glycerol 3-phosphate + aihpdcoa => CoA + 1aihpdecg3p in the cytosol. anteisoheptadecanoyl glycerol 3 phosphate O acyltransferase (EC 2.3.1.15), encoded by Aliivibrio_sp._A16_bc60__testmultiplegenomes.RAST.CDS.485.
- ATP + CoA + Fatty acid (Iso-C17:0) => Diphosphate + AMP + ihpdcoa in the cytosol. FACOAL170ISO (EC 6.2.1.3), encoded by Aliivibrio_sp._A16_bc60__testmultiplegenomes.RAST.CDS.1140 or Aliivibrio_sp._A16_bc60__testmultiplegenomes.RAST.CDS.294 or Aliivibrio_sp._A16_bc60__testmultiplegenomes.RAST.CDS.2485 or Aliivibrio_sp._A16_bc60__testmultiplegenomes.RAST.CDS.301.
- Glycerol 3-phosphate + ihpdcoa => CoA + 1ihpdecg3p in the cytosol. isoheptadecanoyl glycerol 3 phosphate O acyltransferase (EC 2.3.1.15), encoded by Aliivibrio_sp._A16_bc60__testmultiplegenomes.RAST.CDS.485.
- 4-methyl-3-hydroxy-hexanoyl-ACP <=> H2O + 4mthex2eACP in the cytosol. 4 methyl 3 hydroxy hexanoyl ACP hydro lyase (EC 4.2.1.0), encoded by Aliivibrio_sp._A16_bc60__testmultiplegenomes.RAST.CDS.5 or Aliivibrio_sp._A16_bc60__testmultiplegenomes.RAST.CDS.1965.
- 6m3hocACP <=> H2O + 6mtoct2eACP in the cytosol. 6 methyl 3 hydroxy octanoyl ACP hydro lyase (EC 4.2.1.0), encoded by Aliivibrio_sp._A16_bc60__testmultiplegenomes.RAST.CDS.1965.
- 8m3hdcaACP <=> H2O + 8mtdec2eACP in the cytosol. 8 methyl 3 hydroxy decanoyl ACP hydro lyase (EC 4.2.1.0), encoded by Aliivibrio_sp._A16_bc60__testmultiplegenomes.RAST.CDS.1965.
- 10m3hddcaACP <=> H2O + 10mtddec2eACP in the cytosol. 10 methyl 3 hydroxy dodecanoyl ACP hydro lyase (EC 4.2.1.0), encoded by Aliivibrio_sp._A16_bc60__testmultiplegenomes.RAST.CDS.5 or Aliivibrio_sp._A16_bc60__testmultiplegenomes.RAST.CDS.1965.
- 12m3hmyrsACP <=> H2O + 12mtmrs2eACP in the cytosol. 12 methyl 3 hydroxy tetra decanoyl ACP hydro lyase (EC 4.2.1.0), encoded by Aliivibrio_sp._A16_bc60__testmultiplegenomes.RAST.CDS.1965.
- 14m3hpalmACP <=> H2O + 14mtpalm2eACP in the cytosol. 14 methyl 3 hydroxy hexa decanoyl ACP hydro lyase (EC 4.2.1.0), encoded by Aliivibrio_sp._A16_bc60__testmultiplegenomes.RAST.CDS.5 or Aliivibrio_sp._A16_bc60__testmultiplegenomes.RAST.CDS.1965.
- 5m3hhexACP <=> H2O + 5mthex2eACP in the cytosol. 5 methyl 3 hydroxy hexanoyl ACP hydro lyase (EC 4.2.1.0), encoded by Aliivibrio_sp._A16_bc60__testmultiplegenomes.RAST.CDS.5 or Aliivibrio_sp._A16_bc60__testmultiplegenomes.RAST.CDS.1965.
- 7m3hocACP <=> H2O + 7mtoct2eACP in the cytosol. 7 methyl 3 hydroxy octanoyl ACP hydro lyase (EC 4.2.1.0), encoded by Aliivibrio_sp._A16_bc60__testmultiplegenomes.RAST.CDS.5 or Aliivibrio_sp._A16_bc60__testmultiplegenomes.RAST.CDS.1965.
- 9m3hdcaACP <=> H2O + 9mtdec2eACP in the cytosol. 9 methyl 3 hydroxy decanoyl ACP hydro lyase (EC 4.2.1.0), encoded by Aliivibrio_sp._A16_bc60__testmultiplegenomes.RAST.CDS.1965.
- 11m3hddcaACP <=> H2O + 11mtddec2eACP in the cytosol. 11 methyl 3 hydroxy dodecanoyl ACP hydro lyase (EC 4.2.1.0), encoded by Aliivibrio_sp._A16_bc60__testmultiplegenomes.RAST.CDS.1965 or Aliivibrio_sp._A16_bc60__testmultiplegenomes.RAST.CDS.5.
- 13m3hmyrsACP <=> H2O + 13mtmrs2eACP in the cytosol. 13 methyl 3 hydroxy tetra decanoyl ACP hydro lyase (EC 4.2.1.0), encoded by Aliivibrio_sp._A16_bc60__testmultiplegenomes.RAST.CDS.1965.
- 15m3hpalmACP <=> H2O + 15mtpalm2eACP in the cytosol. 15 methyl 3 hydroxy hexa decanoyl ACP hydro lyase (EC 4.2.1.0), encoded by Aliivibrio_sp._A16_bc60__testmultiplegenomes.RAST.CDS.1965 or Aliivibrio_sp._A16_bc60__testmultiplegenomes.RAST.CDS.5.
- CoA + Myristoyl-ACP (n-C14:0ACP) <=> Tetradecanoyl-CoA (n-C14:0CoA) + ACP in the cytosol. Acyl carrier protein acetyltransferase, encoded by Aliivibrio_sp._A16_bc60__testmultiplegenomes.RAST.CDS.2516.
- H+ + CoA + Octadecanoyl-ACP (n-C18:0ACP) <=> ACP + Stearoyl-CoA (n-C18:0CoA) in the cytosol. stearyl ACP acyl carrier protein transferase (EC 2.3.1.3), encoded by Aliivibrio_sp._A16_bc60__testmultiplegenomes.RAST.CDS.2516.
- ATP + ACP + Tetradecenoate (n-C14:1) => 2 H+ + Diphosphate + AMP + Cis-tetradec-7-enoyl-[acyl-carrier protein] (n-C14:1) in the cytosol. acyl acyl carrier protein synthetase n C14 1 (EC 6.2.1.20), encoded by Aliivibrio_sp._A16_bc60__testmultiplegenomes.RAST.CDS.2514 or Aliivibrio_sp._A16_bc60__testmultiplegenomes.RAST.CDS.1465 or Aliivibrio_sp._A16_bc60__testmultiplegenomes.RAST.CDS.1464.
- 2 H+ + Glycerol 3-phosphate + Cis-tetradec-7-enoyl-[acyl-carrier protein] (n-C14:1) => ACP + 1-tetradec-7-enoyl-sn-glycerol 3-phosphate in the cytosol. glycerol 3 phosphate acyltransferase C14 1 (EC 2.3.1.15), encoded by Aliivibrio_sp._A16_bc60__testmultiplegenomes.RAST.CDS.485 or (Aliivibrio_sp._A16_bc60__testmultiplegenomes.RAST.CDS.1464 or Aliivibrio_sp._A16_bc60__testmultiplegenomes.RAST.CDS.1465 or Aliivibrio_sp._A16_bc60__testmultiplegenomes.RAST.CDS.2514).
- H2O + 1-tetradec-7-enoyl-sn-glycerol 3-phosphate => 2 H+ + Glycerol 3-phosphate + Tetradecenoate (n-C14:1) in the cytosol. Lysophospholipase L1 2 acylglycerophosphotidate n C14 1 periplasm (EC 3.1.1.5), encoded by (Aliivibrio_sp._A16_bc60__testmultiplegenomes.RAST.CDS.3079 or Aliivibrio_sp._A16_bc60__testmultiplegenomes.RAST.CDS.3039) or (Aliivibrio_sp._A16_bc60__testmultiplegenomes.RAST.CDS.1700 or Aliivibrio_sp._A16_bc60__testmultiplegenomes.RAST.CDS.523).
- Glycerol 3-phosphate + Dodecanoyl-ACP (n-C12:0ACP) => ACP + 1-dodecanoyl-sn-glycerol 3-phosphate in the cytosol. glycerol 3 phosphate acyltransferase C12 0 (EC 2.3.1.15), encoded by Aliivibrio_sp._A16_bc60__testmultiplegenomes.RAST.CDS.485 or (Aliivibrio_sp._A16_bc60__testmultiplegenomes.RAST.CDS.2514 or Aliivibrio_sp._A16_bc60__testmultiplegenomes.RAST.CDS.1465 or Aliivibrio_sp._A16_bc60__testmultiplegenomes.RAST.CDS.1464).
- H2O + 1-dodecanoyl-sn-glycerol 3-phosphate <=> H+ + Glycerol 3-phosphate + Dodecanoate (n-C12:0) in the cytosol. Lysophospholipase L1 2 acylglycerophosphotidate n C12 0 periplasm (EC 3.1.1.5), encoded by (Aliivibrio_sp._A16_bc60__testmultiplegenomes.RAST.CDS.3039 or Aliivibrio_sp._A16_bc60__testmultiplegenomes.RAST.CDS.3079) or (Aliivibrio_sp._A16_bc60__testmultiplegenomes.RAST.CDS.523 or Aliivibrio_sp._A16_bc60__testmultiplegenomes.RAST.CDS.1700).
- ATP + ACP + Dodecanoate (n-C12:0) => H+ + Diphosphate + AMP + Dodecanoyl-ACP (n-C12:0ACP) in the cytosol. laurate acyl carrier protein ligase (EC 6.2.1.20), encoded by (Aliivibrio_sp._A16_bc60__testmultiplegenomes.RAST.CDS.1465 or Aliivibrio_sp._A16_bc60__testmultiplegenomes.RAST.CDS.2514 or Aliivibrio_sp._A16_bc60__testmultiplegenomes.RAST.CDS.1464) or Aliivibrio_sp._A16_bc60__testmultiplegenomes.RAST.CDS.2444.
- H2O + 1-Acyl-sn-glycero-3-phosphoethanolamine (n-C12:0) <=> H+ + Sn-Glycero-3-phosphoethanolamine + Dodecanoate (n-C12:0) in the cytosol. Lysophospholipase L1 2 acylglycerophosphoethanolamine n C12 0 periplasm (EC 3.1.1.5), encoded by (Aliivibrio_sp._A16_bc60__testmultiplegenomes.RAST.CDS.3079 or Aliivibrio_sp._A16_bc60__testmultiplegenomes.RAST.CDS.3039) or (Aliivibrio_sp._A16_bc60__testmultiplegenomes.RAST.CDS.1700 or Aliivibrio_sp._A16_bc60__testmultiplegenomes.RAST.CDS.523).
- H2O + 1-Acyl-sn-glycero-3-phosphoglycerol (n-C12:0) <=> H+ + Dodecanoate (n-C12:0) + Glycerophosphoglycerol in the cytosol. Lysophospholipase L1 2 acylglycerophosphoglycerol n C12 0 periplasm (EC 3.1.1.5), encoded by (Aliivibrio_sp._A16_bc60__testmultiplegenomes.RAST.CDS.3079 or Aliivibrio_sp._A16_bc60__testmultiplegenomes.RAST.CDS.3039) or (Aliivibrio_sp._A16_bc60__testmultiplegenomes.RAST.CDS.523 or Aliivibrio_sp._A16_bc60__testmultiplegenomes.RAST.CDS.1700).
- H2O + 2-dodecanoyl-sn-glycerol 3-phosphate <=> 2 H+ + Glycerol 3-phosphate + Dodecanoate (n-C12:0) in the cytosol. Lysophospholipase L2 2 acylglycerophosphotidate n C12 0 (EC 3.1.1.5), encoded by (Aliivibrio_sp._A16_bc60__testmultiplegenomes.RAST.CDS.3079 or Aliivibrio_sp._A16_bc60__testmultiplegenomes.RAST.CDS.3039) or (Aliivibrio_sp._A16_bc60__testmultiplegenomes.RAST.CDS.1700 or Aliivibrio_sp._A16_bc60__testmultiplegenomes.RAST.CDS.523).
- H2O + 2-Acyl-sn-glycero-3-phosphoethanolamine (n-C12:0) <=> H+ + Sn-Glycero-3-phosphoethanolamine + Dodecanoate (n-C12:0) in the cytosol. Lysophospholipase L2 2 acylglycerophosphoethanolamine n C12 0 (EC 3.1.1.5), encoded by (Aliivibrio_sp._A16_bc60__testmultiplegenomes.RAST.CDS.3039 or Aliivibrio_sp._A16_bc60__testmultiplegenomes.RAST.CDS.3079) or (Aliivibrio_sp._A16_bc60__testmultiplegenomes.RAST.CDS.523 or Aliivibrio_sp._A16_bc60__testmultiplegenomes.RAST.CDS.1700).
- H2O + 2-Acyl-sn-glycero-3-phosphoglycerol (n-C12:0) <=> H+ + Dodecanoate (n-C12:0) + Glycerophosphoglycerol in the cytosol. Lysophospholipase L2 2 acylglycerophosphoglycerol n C12 0 (EC 3.1.1.5), encoded by (Aliivibrio_sp._A16_bc60__testmultiplegenomes.RAST.CDS.3039 or Aliivibrio_sp._A16_bc60__testmultiplegenomes.RAST.CDS.3079) or (Aliivibrio_sp._A16_bc60__testmultiplegenomes.RAST.CDS.523 or Aliivibrio_sp._A16_bc60__testmultiplegenomes.RAST.CDS.1700).
- H2O + Glycerophosphoglycerol => H+ + Glycerol 3-phosphate + Glycerol in the cytosol. Glycerophosphodiester phosphodiesterase (EC 3.1.4.46), encoded by Aliivibrio_sp._A16_bc60__testmultiplegenomes.RAST.CDS.2801.
- Glycerol 3-phosphate + Myristoyl-ACP (n-C14:0ACP) => ACP + 1-tetradecanoyl-sn-glycerol 3-phosphate in the cytosol. glycerol 3 phosphate acyltransferase C14 0 (EC 2.3.1.15), encoded by Aliivibrio_sp._A16_bc60__testmultiplegenomes.RAST.CDS.485.
- H+ + Myristoyl-ACP (n-C14:0ACP) + 1-tetradecanoyl-sn-glycerol 3-phosphate => ACP + 1,2-ditetradecanoyl-sn-glycerol 3-phosphate in the cytosol. 1 tetradecanoyl sn glycerol 3 phosphate O acyltransferase n C14 0 (EC 2.3.1.51), encoded by Aliivibrio_sp._A16_bc60__testmultiplegenomes.RAST.CDS.205.
- ATP + Hexadecanoate (n-C16:0) + ACP => 2 H+ + Diphosphate + AMP + Palmitoyl-ACP (n-C16:0ACP) in the cytosol. palmitate acyl carrier protein ligase (EC 6.2.1.20), encoded by Aliivibrio_sp._A16_bc60__testmultiplegenomes.RAST.CDS.2444.
- Palmitoyl-ACP (n-C16:0ACP) + Malonyl-[acyl-carrier protein] => CO2 + ACP + 3ooctdecACP in the cytosol. 3 Oxooctodecanoyl ACP malonyl acyl carrier protein C acyltransferase decarboxylating (EC 2.3.1.0), encoded by Aliivibrio_sp._A16_bc60__testmultiplegenomes.RAST.CDS.2477 or Aliivibrio_sp._A16_bc60__testmultiplegenomes.RAST.CDS.2513 or Aliivibrio_sp._A16_bc60__testmultiplegenomes.RAST.CDS.1475 or Aliivibrio_sp._A16_bc60__testmultiplegenomes.RAST.CDS.1462.
- H+ + NADPH + 3ooctdecACP <=> NADP+ + 3hoctdecACP in the cytosol. 3 Hydroxyoctodecanoyl ACP NADP plus oxidoreductase (EC 1.1.1.0), encoded by Aliivibrio_sp._A16_bc60__testmultiplegenomes.RAST.CDS.2515.
- 3hoctdecACP <=> H2O + Trans-octadec-2-enoyl-[acyl-carrier protein] in the cytosol. trans Octodec 2 enoyl ACP hydro lyase (EC 4.2.1.0), encoded by Aliivibrio_sp._A16_bc60__testmultiplegenomes.RAST.CDS.5.
- (R)-3-Hydroxyoctadecanoyl-[acyl-carrier protein] <=> H2O + Trans-octadec-2-enoyl-[acyl-carrier protein] in the cytosol. 3 hydroxyacyl acyl carrier protein dehydratase n C18 0 (EC 4.2.1.61), encoded by Aliivibrio_sp._A16_bc60__testmultiplegenomes.RAST.CDS.5.
- ATP + ACP + Hexadecenoate (n-C16:1) => 2 H+ + Diphosphate + AMP + Cis-hexadec-9-enoyl-[acyl-carrier protein] (n-C16:1) in the cytosol. acyl acyl carrier protein synthetase n C16 1 (EC 6.2.1.20), encoded by Aliivibrio_sp._A16_bc60__testmultiplegenomes.RAST.CDS.2444 or (Aliivibrio_sp._A16_bc60__testmultiplegenomes.RAST.CDS.1465 or Aliivibrio_sp._A16_bc60__testmultiplegenomes.RAST.CDS.2514 or Aliivibrio_sp._A16_bc60__testmultiplegenomes.RAST.CDS.1464).
- 2 H+ + Glycerol 3-phosphate + Cis-hexadec-9-enoyl-[acyl-carrier protein] (n-C16:1) => ACP + 1-hexadec-9-enoyl-sn-glycerol 3-phosphate in the cytosol. glycerol 3 phosphate acyltransferase C16 1 (EC 2.3.1.15), encoded by Aliivibrio_sp._A16_bc60__testmultiplegenomes.RAST.CDS.485.
- H2O + 1-hexadec-9-enoyl-sn-glycerol 3-phosphate <=> 2 H+ + Glycerol 3-phosphate + Hexadecenoate (n-C16:1) in the cytosol. Lysophospholipase L1 2 acylglycerophosphotidate n C16 1 periplasm (EC 3.1.1.5), encoded by (Aliivibrio_sp._A16_bc60__testmultiplegenomes.RAST.CDS.3079 or Aliivibrio_sp._A16_bc60__testmultiplegenomes.RAST.CDS.3039) or (Aliivibrio_sp._A16_bc60__testmultiplegenomes.RAST.CDS.523 or Aliivibrio_sp._A16_bc60__testmultiplegenomes.RAST.CDS.1700).
- 2 H+ + Glycerol 3-phosphate + Palmitoyl-ACP (n-C16:0ACP) => ACP + 1-hexadecanoyl-sn-glycerol 3-phosphate in the cytosol. glycerol 3 phosphate acyltransferase C16 0 (EC 2.3.1.15), encoded by Aliivibrio_sp._A16_bc60__testmultiplegenomes.RAST.CDS.485 or (Aliivibrio_sp._A16_bc60__testmultiplegenomes.RAST.CDS.2514 or Aliivibrio_sp._A16_bc60__testmultiplegenomes.RAST.CDS.1465 or Aliivibrio_sp._A16_bc60__testmultiplegenomes.RAST.CDS.1464).
- H2O + 1-hexadecanoyl-sn-glycerol 3-phosphate <=> 2 H+ + Glycerol 3-phosphate + Hexadecanoate (n-C16:0) in the cytosol. Lysophospholipase L1 2 acylglycerophosphotidate n C16 0 periplasm (EC 3.1.1.5), encoded by (Aliivibrio_sp._A16_bc60__testmultiplegenomes.RAST.CDS.3079 or Aliivibrio_sp._A16_bc60__testmultiplegenomes.RAST.CDS.3039) or (Aliivibrio_sp._A16_bc60__testmultiplegenomes.RAST.CDS.1700 or Aliivibrio_sp._A16_bc60__testmultiplegenomes.RAST.CDS.523).
- H+ + Glycerol 3-phosphate + Octadecanoyl-ACP (n-C18:0ACP) => ACP + 1-octadecanoyl-sn-glycerol 3-phosphate in the cytosol. glycerol 3 phosphate acyltransferase C18 0 (EC 2.3.1.15), encoded by Aliivibrio_sp._A16_bc60__testmultiplegenomes.RAST.CDS.485.
- H2O + 1-octadecanoyl-sn-glycerol 3-phosphate <=> H+ + Glycerol 3-phosphate + Octadecanoate (n-C18:0) in the cytosol. Lysophospholipase L1 2 acylglycerophosphotidate n C18 0 periplasm (EC 3.1.1.5), encoded by (Aliivibrio_sp._A16_bc60__testmultiplegenomes.RAST.CDS.3079 or Aliivibrio_sp._A16_bc60__testmultiplegenomes.RAST.CDS.3039) or (Aliivibrio_sp._A16_bc60__testmultiplegenomes.RAST.CDS.1700 or Aliivibrio_sp._A16_bc60__testmultiplegenomes.RAST.CDS.523).
- 2 H+ + Glycerol 3-phosphate + Cis-octadec-11-enoyl-[acyl-carrier protein] (n-C18:1) => ACP + 1-octadec-11-enoyl-sn-glycerol 3-phosphate in the cytosol. glycerol 3 phosphate acyltransferase C18 1 (EC 2.3.1.15), encoded by Aliivibrio_sp._A16_bc60__testmultiplegenomes.RAST.CDS.485.
- H+ + 1-octadec-11-enoyl-sn-glycerol 3-phosphate + Cis-octadec-11-enoyl-[acyl-carrier protein] (n-C18:1) => ACP + 1,2-dioctadec-11-enoyl-sn-glycerol 3-phosphate in the cytosol. 1 octadec 7 enoyl sn glycerol 3 phosphate O acyltransferase n C18 1 (EC 2.3.1.51), encoded by Aliivibrio_sp._A16_bc60__testmultiplegenomes.RAST.CDS.205.
- ATP + ACP + Octanoate (n-C8:0) => H+ + Diphosphate + AMP + Octanoyl-ACP (n-C8:0ACP) in the cytosol. RXN 5741c (EC 6.2.1.20, 6.2.1.47), encoded by Aliivibrio_sp._A16_bc60__testmultiplegenomes.RAST.CDS.2444.
- ATP + 1,2-Diacyl-sn-glycerol (dioctadec-11-enoyl, n-C18:1) <=> ADP + 1,2-dioctadec-11-enoyl-sn-glycerol 3-phosphate in the cytosol. diacylglycerol kinase n C18 1 (EC 2.7.1.107), encoded by Aliivibrio_sp._A16_bc60__testmultiplegenomes.RAST.CDS.186.
- CTP + 1,2-dioctadec-11-enoyl-sn-glycerol 3-phosphate => H+ + Diphosphate + CDP-1,2-dioctadec-11-enoylglycerol in the cytosol. CDP diacylglycerol synthetase n C18 1 (EC 2.7.7.41), encoded by Aliivibrio_sp._A16_bc60__testmultiplegenomes.RAST.CDS.11.
- Glycerol 3-phosphate + CDP-1,2-dioctadec-11-enoylglycerol <=> CMP + Phosphatidylglycerophosphate (dioctadec-11-enoyl, n-C18:1) in the cytosol. Phosphatidylglycerol synthase n C18 1 (EC 2.7.8.5), encoded by Aliivibrio_sp._A16_bc60__testmultiplegenomes.RAST.CDS.2400.
- H2O + Phosphatidylglycerophosphate (dioctadec-11-enoyl, n-C18:1) => H+ + Phosphate + Phosphatidylglycerol (dioctadec-11-enoyl, n-C18:1) in the cytosol. phosphatidylglycerol phosphate phosphatase periplasm n C18 1 (EC 3.1.3.27), encoded by Aliivibrio_sp._A16_bc60__testmultiplegenomes.RAST.CDS.1325 or Aliivibrio_sp._A16_bc60__testmultiplegenomes.RAST.CDS.2266.
- L-Serine + CDP-1,2-dioctadec-11-enoylglycerol => 2 H+ + CMP + Phosphatidylserine (dioctadec-11-enoyl, n-C18:1) in the cytosol. Phosphatidylserine syntase n C18 1 (EC 2.7.8.8), encoded by Aliivibrio_sp._A16_bc60__testmultiplegenomes.RAST.CDS.473.
- 2 H+ + Phosphatidylserine (dioctadec-11-enoyl, n-C18:1) => CO2 + Phosphatidylethanolamine (dioctadec-11-enoyl, n-C18:1) in the cytosol. Phosphatidylserine decarboxylase n C18 1 (EC 4.1.1.65), encoded by Aliivibrio_sp._A16_bc60__testmultiplegenomes.RAST.CDS.372.
- H2O + 1-octadec-11-enoyl-sn-glycerol 3-phosphate <=> 2 H+ + Glycerol 3-phosphate + Octadecenoate (n-C18:1) in the cytosol. Lysophospholipase L1 2 acylglycerophosphotidate n C18 1 periplasm (EC 3.1.1.5), encoded by (Aliivibrio_sp._A16_bc60__testmultiplegenomes.RAST.CDS.3039 or Aliivibrio_sp._A16_bc60__testmultiplegenomes.RAST.CDS.3079) or (Aliivibrio_sp._A16_bc60__testmultiplegenomes.RAST.CDS.523 or Aliivibrio_sp._A16_bc60__testmultiplegenomes.RAST.CDS.1700).
- Glycerol 3-phosphate + Menaquinone 8 => Dihydroxyacetone phosphate + Menaquinol 8 in the cytosol. glycerol 3 phosphate dehydrogenase menaquinone 8 (EC 1.1.99.5), encoded by Aliivibrio_sp._A16_bc60__testmultiplegenomes.RAST.CDS.2775 or (Aliivibrio_sp._A16_bc60__testmultiplegenomes.RAST.CDS.2770 and Aliivibrio_sp._A16_bc60__testmultiplegenomes.RAST.CDS.2769).
- H2O + Dihydroxyacetone phosphate => Phosphate + Dihydroxyacetone in the cytosol. Glycerone phosphate phosphohydrolase (EC 3.1.3.1, 3.1.3.2), encoded by Aliivibrio_sp._A16_bc60__testmultiplegenomes.RAST.CDS.2111 or Aliivibrio_sp._A16_bc60__testmultiplegenomes.RAST.CDS.1718.
- Menaquinol 8 + Dimethyl sulfoxide <=> H2O + Menaquinone 8 + Dimethyl sulfide in the cytosol. Dimethyl sulfoxide reductase Menaquinol 8, encoded by Aliivibrio_sp._A16_bc60__testmultiplegenomes.RAST.CDS.2917 or Aliivibrio_sp._A16_bc60__testmultiplegenomes.RAST.CDS.2915 or Aliivibrio_sp._A16_bc60__testmultiplegenomes.RAST.CDS.2916.
- 2-Demethylmenaquinol 8 + Dimethyl sulfoxide <=> H2O + Dimethyl sulfide + 2-Demethylmenaquinone 8 in the cytosol. Dimethyl sulfoxide reductase Demethylmenaquinol 8, encoded by Aliivibrio_sp._A16_bc60__testmultiplegenomes.RAST.CDS.2917 or Aliivibrio_sp._A16_bc60__testmultiplegenomes.RAST.CDS.2915 or Aliivibrio_sp._A16_bc60__testmultiplegenomes.RAST.CDS.2916.
- Fumarate + 2-Demethylmenaquinol 8 <=> Succinate + 2-Demethylmenaquinone 8 in the cytosol. fumarate reductase (EC 1.3.99.1), encoded by Aliivibrio_sp._A16_bc60__testmultiplegenomes.RAST.CDS.378 and Aliivibrio_sp._A16_bc60__testmultiplegenomes.RAST.CDS.1437 and Aliivibrio_sp._A16_bc60__testmultiplegenomes.RAST.CDS.1438 and Aliivibrio_sp._A16_bc60__testmultiplegenomes.RAST.CDS.377.
- H+ + NADH + 2-Demethylmenaquinone 8 => NAD+ + 2-Demethylmenaquinol 8 in the cytosol. quinone reductase (EC 1.6.5.2, 1.6.5.3), encoded by Aliivibrio_sp._A16_bc60__testmultiplegenomes.RAST.CDS.1779 or Aliivibrio_sp._A16_bc60__testmultiplegenomes.RAST.CDS.407.
- H+ + 2-Demethylmenaquinol 8 + Trimethylamine N-oxide <=> H2O + 2-Demethylmenaquinone 8 + Trimethylamine in the cytosol. Trimethylamine N oxide reductase demethylmenaquinol 8, encoded by Aliivibrio_sp._A16_bc60__testmultiplegenomes.RAST.CDS.2917 or Aliivibrio_sp._A16_bc60__testmultiplegenomes.RAST.CDS.2915 or Aliivibrio_sp._A16_bc60__testmultiplegenomes.RAST.CDS.2916.
- H+ + Menaquinol 8 + Trimethylamine N-oxide <=> H2O + Menaquinone 8 + Trimethylamine in the cytosol. Trimethylamine N oxide reductase menaquinol 8, encoded by Aliivibrio_sp._A16_bc60__testmultiplegenomes.RAST.CDS.3279 or Aliivibrio_sp._A16_bc60__testmultiplegenomes.RAST.CDS.4210 or Aliivibrio_sp._A16_bc60__testmultiplegenomes.RAST.CDS.4211 or Aliivibrio_sp._A16_bc60__testmultiplegenomes.RAST.CDS.3278.
- dhor_S + Menaquinone 8 => Orotate + Menaquinol 8 in the cytosol. dihydroorotic acid menaquinone 8 (EC 1.3.3.1), encoded by Aliivibrio_sp._A16_bc60__testmultiplegenomes.RAST.CDS.1958.
- Fumarate + Menaquinol 8 <=> Succinate + Menaquinone 8 in the cytosol. fumarate reductase (EC 1.3.99.1), encoded by Aliivibrio_sp._A16_bc60__testmultiplegenomes.RAST.CDS.377 and Aliivibrio_sp._A16_bc60__testmultiplegenomes.RAST.CDS.378 and Aliivibrio_sp._A16_bc60__testmultiplegenomes.RAST.CDS.1437 and Aliivibrio_sp._A16_bc60__testmultiplegenomes.RAST.CDS.1438.
- H+ + NADH + Menaquinone 8 => NAD+ + Menaquinol 8 in the cytosol. NADH dehydrogenase menaquinone 8 0 protons (EC 1.6.5.3), encoded by Aliivibrio_sp._A16_bc60__testmultiplegenomes.RAST.CDS.1779 or Aliivibrio_sp._A16_bc60__testmultiplegenomes.RAST.CDS.407.
- H+ + Succinate + L-Cystathionine <=> L-Cysteine + O-Succinyl-L-homoserine in the cytosol. R02508 (EC 2.5.1.48), encoded by Aliivibrio_sp._A16_bc60__testmultiplegenomes.RAST.CDS.304.
- H2O + glycys <=> Glycine + L-Cysteine in the cytosol. Gly Cys aminopeptidase (EC 3.4.11.2), encoded by Aliivibrio_sp._A16_bc60__testmultiplegenomes.RAST.CDS.17 or Aliivibrio_sp._A16_bc60__testmultiplegenomes.RAST.CDS.2215 or Aliivibrio_sp._A16_bc60__testmultiplegenomes.RAST.CDS.1955 or (Aliivibrio_sp._A16_bc60__testmultiplegenomes.RAST.CDS.2599 or Aliivibrio_sp._A16_bc60__testmultiplegenomes.RAST.CDS.194) or Aliivibrio_sp._A16_bc60__testmultiplegenomes.RAST.CDS.2215 or Aliivibrio_sp._A16_bc60__testmultiplegenomes.RAST.CDS.1226.
- H2O + L glycinylglutamate <=> L-Glutamate + Glycine in the cytosol. methionyl aminopeptidase, encoded by Aliivibrio_sp._A16_bc60__testmultiplegenomes.RAST.CDS.17 or Aliivibrio_sp._A16_bc60__testmultiplegenomes.RAST.CDS.2215 or Aliivibrio_sp._A16_bc60__testmultiplegenomes.RAST.CDS.1955 or (Aliivibrio_sp._A16_bc60__testmultiplegenomes.RAST.CDS.2599 or Aliivibrio_sp._A16_bc60__testmultiplegenomes.RAST.CDS.194) or Aliivibrio_sp._A16_bc60__testmultiplegenomes.RAST.CDS.2215 or Aliivibrio_sp._A16_bc60__testmultiplegenomes.RAST.CDS.1226.
- ATP + L-Glutamate + 10-Formyltetrahydrofolate => H+ + ADP + Phosphate + 10-Formyltetrahydrofolyl L-glutamate in the cytosol. 10 Formyltetrahydrofolate L glutamate ligase ADP forming (EC 6.3.2.12, 6.3.2.17), encoded by Aliivibrio_sp._A16_bc60__testmultiplegenomes.RAST.CDS.2471 and Aliivibrio_sp._A16_bc60__testmultiplegenomes.RAST.CDS.2471.
- H+ + L-Glutamate + L-3-Cyanoalanine => H2O + CO2 + Gamma-Glutamyl-3-aminopropiononitrile in the cytosol. gamma glutamyltranspeptidase family protein (EC 2.3.2.2), encoded by Aliivibrio_sp._A16_bc60__testmultiplegenomes.RAST.CDS.3188.
- H2O + alaglu <=> L-Glutamate + L-Alanine in the cytosol. methionyl aminopeptidase, encoded by Aliivibrio_sp._A16_bc60__testmultiplegenomes.RAST.CDS.17 or Aliivibrio_sp._A16_bc60__testmultiplegenomes.RAST.CDS.2215 or Aliivibrio_sp._A16_bc60__testmultiplegenomes.RAST.CDS.1955 or (Aliivibrio_sp._A16_bc60__testmultiplegenomes.RAST.CDS.194 or Aliivibrio_sp._A16_bc60__testmultiplegenomes.RAST.CDS.2599) or Aliivibrio_sp._A16_bc60__testmultiplegenomes.RAST.CDS.2215 or Aliivibrio_sp._A16_bc60__testmultiplegenomes.RAST.CDS.1226.